Organism: Homo sapiens
Category: Metabolic

Reactions:
1. NADH + Dihydroxyacetone phosphate + Hydrogen Ion => NAD + Glycerol 3-phosphate; enzyme: Glycerol-3-phosphate dehydrogenase [NAD(+)], cytoplasmic (GPD1)
2. Isotetracosanoyl-CoA + Glycerol 3-phosphate => Coenzyme A + LPA(i-24:0/0:0); enzyme: Glycerol-3-phosphate acyltransferase 1, mitochondrial (GPAM)
3. Stearoyl-CoA + LPA(i-24:0/0:0) => Coenzyme A + PA(i-24:0/18:0); enzyme: 1-acyl-sn-glycerol-3-phosphate acyltransferase alpha (AGPAT1)
4. Water + PA(i-24:0/18:0) => DG(i-24:0/18:0/0:0) + Phosphate; enzyme: Phosphatidate phosphatase LPIN1 (LPIN1)
5. DG(i-24:0/18:0/0:0) + Isotetradecanoyl-CoA => Coenzyme A + TG(i-24:0/18:0/i-14:0); enzyme: Diacylglycerol O-acyltransferase 1 (DGAT1)

Linked pathways:
Glycolysis via Dihydroxyacetone phosphate

Proteins:
Glycerol-3-phosphate acyltransferase 1, mitochondrial (GPAM, Q9HCL2); Glycerol-3-phosphate dehydrogenase [NAD(+)], cytoplasmic (GPD1, P21695); 1-acyl-sn-glycerol-3-phosphate acyltransferase alpha (AGPAT1, Q99943); Diacylglycerol O-acyltransferase 1 (DGAT1, O75907); Phosphatidate phosphatase LPIN1 (LPIN1, Q14693)

Metabolites:
Coenzyme A; DG(i-24:0/18:0/0:0); Dihydroxyacetone phosphate; Glycerol 3-phosphate; Hydrogen Ion; Isotetracosanoyl-CoA; Isotetradecanoyl-CoA; LPA(i-24:0/0:0); NAD; NADH; PA(i-24:0/18:0); Phosphate; Stearoyl-CoA; TG(i-24:0/18:0/i-14:0); Water

Description:
A triglyceride (TG, triacylglycerol, TAG, or triacylglyceride) is an ester derived from glycerol and three fatty acids. Triglycerides are the main constituents of body fat in humans and other animals, as well as vegetable fat. They are also present in the blood to enable the bidirectional transference of adipose fat and blood glucose from the liver, and are a major component of human skin oils. (Wikipedia) De novo biosynthesis of triglycerides is also known as the phosphatidic acid pathway, and it is mainly associated with the liver and adipose tissue. All membrane-localized enzymes are coloured dark green in the image. First, dihydroxyacetone phosphate (or glycerone phosphate) from glycolysis is used by the cytosolic enzyme glycerol-3-phosphate dehydrogenase [NAD(+)] to synthesize sn-glycerol 3-phosphate. Second, the mitochondrial outer membrane enzyme glycerol-3-phosphate acyltransferase esterifies an acyl-group to the sn-1 position of sn-glycerol 3-phosphate to form 1-acyl-sn-glycerol 3-phosphate (lysophosphatidic acid or LPA). The next three steps are localized to the endoplasmic reticulum membrane. The enzyme 1-acyl-sn-glycerol-3-phosphate acyltransferase converts LPA into phosphatidic acid (1,2-diacyl-sn-glycerol 3-phosphate) by esterifying an acyl-group to the sn-2 position of the glycerol backbone. Next, magnesium-dependent phosphatidate phosphatase catalyzes the conversion of phosphatidic acid into diacylglycerol. Last, the enzyme diacylglycerol O-acyltransferase synthesizes triacylglycerol from diacylglycerol and a fatty acyl-CoA.

References:
PMID 18238778, PMID 21873652, PMID 16214399, PMID 8944226, PMID 24549054, PMID 7772607, PMID 14702039, PMID 17974005

Pathway: De Novo Triacylglycerol Biosynthesis TG(i-24:0/18:0/i-14:0) (SMP0042673, PW043577)